A KEGG organism pathway
Organism: Brucella suis bv. 2 Bs364CITA (Prokaryotes > Bacteria > Alphaproteobacteria > Brucella)
Genes are placed on KEGG's reference pathway by orthology. The organism may not use every step.

Reaction sequence 1:
1. Propanoyl-CoA => (S)-Methylmalonyl-CoA. ATP + Propanoyl-CoA + HCO3- <=> ADP + Orthophosphate + (S)-Methylmalonyl-CoA (R01859, EC 6.4.1.3). Catalysed by propionyl-CoA carboxylase alpha subunit: BSSP2_I1207; propionyl-CoA carboxylase beta subunit: BSSP2_I1206.
2. (S)-Methylmalonyl-CoA <=> (R)-Methylmalonyl-CoA. (R)-Methylmalonyl-CoA <=> (S)-Methylmalonyl-CoA (R02765, EC 5.1.99.1). Catalysed by methylmalonyl-CoA/ethylmalonyl-CoA epimerase: Methylmalonyl-CoA epimerase  (BSSP2_I0830).
3. (R)-Methylmalonyl-CoA <=> Succinyl-CoA (R00833, EC 5.4.99.2). Catalysed by methylmalonyl-CoA mutase: BSSP2_I1208.

Further reactions:
* Propanoyl-CoA <=> Propenoyl-CoA. Electron-transferring flavoprotein + Propanoyl-CoA <=> Reduced electron-transferring flavoprotein + Propenoyl-CoA (R04432, EC 1.3.8.1). Catalysed by butyryl-CoA dehydrogenase: BSSP2_II0410.
* Propenoyl-CoA <=> 3-Hydroxypropionyl-CoA. 3-Hydroxypropionyl-CoA <=> Propenoyl-CoA + H2O (R03045, EC 4.2.1.17). Catalysed by enoyl-CoA hydratase: BSSP2_I1989, BSSP2_II0188, BSSP2_II1051; 3-hydroxyacyl-CoA dehydrogenase / enoyl-CoA hydratase / 3-hydroxybutyryl-CoA epimerase: BSSP2_II0745.
* 3-Oxopropanoate => Acetyl-CoA. 3-Oxopropanoate + CoA + NAD+ <=> Acetyl-CoA + CO2 + NADH + H+ (R00705, EC 1.2.1.18, 1.2.1.27). Catalysed by malonate-semialdehyde dehydrogenase (acetylating) / methylmalonate-semialdehyde dehydrogenase: BSSP2_II1273.
* 3-Oxopropanoate => Acetyl-CoA. 3-Oxopropanoate + CoA + NADP+ <=> Acetyl-CoA + CO2 + NADPH + H+ (R00706, EC 1.2.1.18). Catalysed by malonate-semialdehyde dehydrogenase (acetylating) / methylmalonate-semialdehyde dehydrogenase: BSSP2_II1273.
* (Z)-But-2-ene-1,2,3-tricarboxylate <=> (2S,3R)-3-Hydroxybutane-1,2,3-tricarboxylate. (2S,3R)-3-Hydroxybutane-1,2,3-tricarboxylate <=> (Z)-But-2-ene-1,2,3-tricarboxylate + H2O (R04425, EC 4.2.1.99). Catalysed by aconitate hydratase A / 2-methylisocitrate dehydratase: BSSP2_I0088.
* (2S,3R)-3-Hydroxybutane-1,2,3-tricarboxylate <=> Succinate. (2S,3R)-3-Hydroxybutane-1,2,3-tricarboxylate <=> Pyruvate + Succinate (R00409, EC 4.1.3.30). Catalysed by isocitrate/methylisocitrate lyase: aceA (BSSP2_I1635).
* Propanoyl-CoA <=> Propionyladenylate. Propionyladenylate + CoA <=> AMP + Propanoyl-CoA (R00926, EC 6.2.1.1, 6.2.1.17). Catalysed by acetyl-CoA synthetase: BSSP2_II0413, acsA (BSSP2_II1251); propionyl-CoA synthetase: BSSP2_II1177.
* Propionyladenylate <=> Propanoate. ATP + Propanoate <=> Diphosphate + Propionyladenylate (R01354, EC 6.2.1.1, 6.2.1.17). Catalysed by acetyl-CoA synthetase: BSSP2_II0413, acsA; propionyl-CoA synthetase: BSSP2_II1177.
* Propanoyl phosphate <=> Propanoyl-CoA. Propanoyl-CoA + Orthophosphate <=> Propanoyl phosphate + CoA (R00921, EC 2.3.1.8). Catalysed by phosphate acetyltransferase: BSSP2_I0142.
* Thiamin diphosphate + 2-Oxobutanoate => 2-(alpha-Hydroxypropyl)thiamine diphosphate. 2-Oxobutanoate + Thiamin diphosphate <=> 2-(alpha-Hydroxypropyl)thiamine diphosphate + CO2 (R10996, EC 1.2.4.4). Catalysed by 2-oxoisovalerate dehydrogenase E1 component subunit alpha: BSSP2_II0484; 2-oxoisovalerate dehydrogenase E1 component subunit beta: BSSP2_II0485; 2-oxoisovalerate dehydrogenase E1 component: BSSP2_II0001, BSSP2_II1049.
* 2-(alpha-Hydroxypropyl)thiamine diphosphate + Enzyme N6-(lipoyl)lysine <=> Enzyme N6-(S-propyldihydrolipoyl)lysine + Thiamin diphosphate (R10997, EC 1.2.4.4). Catalysed by 2-oxoisovalerate dehydrogenase E1 component subunit alpha: BSSP2_II0484; 2-oxoisovalerate dehydrogenase E1 component subunit beta: BSSP2_II0485; 2-oxoisovalerate dehydrogenase E1 component: BSSP2_II0001, BSSP2_II1049.
* Enzyme N6-(S-propyldihydrolipoyl)lysine => Enzyme N6-(dihydrolipoyl)lysine + Propanoyl-CoA. Propanoyl-CoA + Enzyme N6-(dihydrolipoyl)lysine <=> CoA + Enzyme N6-(S-propyldihydrolipoyl)lysine (R10998, EC 2.3.1.168). Catalysed by 2-oxoisovalerate dehydrogenase E2 component (dihydrolipoyl transacylase): BSSP2_II0486.
* Enzyme N6-(dihydrolipoyl)lysine => Enzyme N6-(lipoyl)lysine. Enzyme N6-(dihydrolipoyl)lysine + NAD+ <=> Enzyme N6-(lipoyl)lysine + NADH + H+ (R07618, EC 1.8.1.4). Catalysed by dihydrolipoyl dehydrogenase: lpdA-1 (BSSP2_I1146), lpdA (BSSP2_I1725), BSSP2_II0487.
* Propanoate <=> Propanoyl-CoA. Acetyl-CoA + Propanoate <=> Acetate + Propanoyl-CoA (R00928, EC 2.8.3.1). Catalysed by propionate CoA-transferase: BSSP2_I1852.
* Propanoate <=> Propanoyl phosphate. ATP + Propanoate <=> ADP + Propanoyl phosphate (R01353, EC 2.7.2.1). Catalysed by acetate kinase: BSSP2_II0345.
* 3-Oxopropanoate <=> beta-Alanine. L-Alanine + 3-Oxopropanoate <=> Pyruvate + beta-Alanine (R00907, EC 2.6.1.18). Catalysed by beta-alanine--pyruvate transaminase: BSSP2_II0881.
* Acetyl-CoA => Malonyl-CoA. ATP + Acetyl-CoA + HCO3- <=> ADP + Orthophosphate + Malonyl-CoA (R00742, EC 6.4.1.2). Catalysed by acetyl-CoA carboxylase, biotin carboxylase subunit: accC (BSSP2_I0919); acetyl-CoA carboxylase carboxyl transferase subunit alpha: BSSP2_I1836; acetyl-CoA carboxylase carboxyl transferase subunit beta: BSSP2_I1910; acetyl-CoA carboxylase biotin carboxyl carrier protein: BSSP2_I0921.
* (S)-Methylmalonate semialdehyde => Propanoyl-CoA. (S)-Methylmalonate semialdehyde + CoA + NAD+ <=> Propanoyl-CoA + CO2 + NADH + H+ (R00935, EC 1.2.1.27). Catalysed by malonate-semialdehyde dehydrogenase (acetylating) / methylmalonate-semialdehyde dehydrogenase: BSSP2_II1273.
* Succinate <=> Succinyl-CoA. ATP + Succinate + CoA <=> ADP + Orthophosphate + Succinyl-CoA (R00405, EC 6.2.1.5). Catalysed by succinyl-CoA synthetase alpha subunit: BSSP2_I1732; succinyl-CoA synthetase beta subunit: BSSP2_I1733.
* Glycerone phosphate => Methylglyoxal. Glycerone phosphate <=> Methylglyoxal + Orthophosphate (R01016, EC 4.2.3.3). Catalysed by methylglyoxal synthase: mgsA (BSSP2_II1010).
* (S)-Lactate <=> Lactoyl-CoA. Lactoyl-CoA + Propanoate <=> (S)-Lactate + Propanoyl-CoA (R01449, EC 2.8.3.1). Catalysed by propionate CoA-transferase: BSSP2_I1852.

Compounds on the reference map, across all species:
Acetyl-CoA; Oxaloacetate; Succinate; Thiamin diphosphate; Malonyl-CoA; Succinyl-CoA; beta-Alanine; Propanoyl-CoA; 2-Oxobutanoate; Glycerone phosphate; Propanoate; (S)-Lactate; 3-Oxopropanoate; (S)-Lactaldehyde; Propanal; Acrylic acid; Methylglyoxal; Propane-1,2-diol; (S)-Methylmalonyl-CoA; Propynoate; Lactoyl-CoA; Propenoyl-CoA; 3-Hydroxypropanoate; (R)-Methylmalonyl-CoA; Methylmalonate; 2-Methylcitrate; beta-Alanyl-CoA; Propanoyl phosphate; (Z)-But-2-ene-1,2,3-tricarboxylate; (2S,3R)-3-Hydroxybutane-1,2,3-tricarboxylate; Hydroxyacetone; 3-Hydroxypropionyl-CoA; Propane-1-ol; Propionyladenylate; 2-Hydroxybutanoic acid; 3-Oxopropionyl-CoA; (S)-Methylmalonate semialdehyde; Enzyme N6-(lipoyl)lysine; Enzyme N6-(dihydrolipoyl)lysine; 2-(alpha-Hydroxypropyl)thiamine diphosphate; Enzyme N6-(S-propyldihydrolipoyl)lysine; 2-Methyl-trans-aconitate

This pathway is Propanoate metabolism - Brucella suis bv. 2 Bs364CITA.
KEGG pathway bsuc00640
Class: Metabolism > Carbohydrate metabolism

Modules complete in this genome:
* Propanoyl-CoA metabolism, propanoyl-CoA => succinyl-CoA (M00741)

Related pathways:
* Glycolysis / Gluconeogenesis; Citrate cycle (TCA cycle); Glycine, serine and threonine metabolism; Cysteine and methionine metabolism; Valine, leucine and isoleucine degradation; beta-Alanine metabolism; Pyruvate metabolism; C5-Branched dibasic acid metabolism; Pantothenate and CoA biosynthesis
